Valine, leucine and isoleucine biosynthesis in an organism or community that the file does not name
Subsystem of Corynebacterium_SEED_model (zhangxinyuya/iCZ870), a genome-scale metabolic model of an organism or community that the file does not name. It holds 8 reactions and 6 genes.
The model file names no subsystems; reactions are grouped by the subsystem or pathway that their identifiers have in BiGG, VMH, KEGG or MetaCyc, so a group may be only a fragment of its pathway.

1. L-Valine:pyruvate aminotransferase, EC 2.6.1.66
   Pyruvate + L-Valine ⇌ L-Alanine + 3-Methyl-2-oxobutanoate  (cytosol_0)
   Genes: fig|6666666.1394842.peg.2735

2. acetyl CoA 3 methyl 2 oxobutanoate C acetyltransferase thioester hydrolysing carboxymethyl forming, EC 2.3.3.13, 4.1.3.12
   H2O + Acetyl-CoA + 3-Methyl-2-oxobutanoate → CoA + H+ + 2-Isopropylmalate  (cytosol_0)
   Genes: fig|6666666.1394842.peg.302

3. 2-Isopropylmalate hydro-lyase, EC 4.2.1.33
   2-Isopropylmalate ⇌ H2O + 2-Isopropylmaleate  (cytosol_0)
   Genes: fig|6666666.1394842.peg.1448 or fig|6666666.1394842.peg.1447 or (fig|6666666.1394842.peg.1447 and fig|6666666.1394842.peg.1448)

4. 3-Isopropylmalate hydro-lyase, EC 4.2.1.33
   3-Isopropylmalate ⇌ H2O + 2-Isopropylmaleate  (cytosol_0)
   Genes: fig|6666666.1394842.peg.1448 or fig|6666666.1394842.peg.1447 or (fig|6666666.1394842.peg.1448 and fig|6666666.1394842.peg.1447)

5. 3-Isopropylmalate:NAD+ oxidoreductase, EC 1.1.1.85
   NAD + 3-Isopropylmalate ⇌ NADH + H+ + 2-isopropyl-3-oxosuccinate  (cytosol_0)
   Genes: fig|6666666.1394842.peg.1418 or fig|6666666.1394842.peg.1418

6. 2-Oxo-4-methyl-3-carboxypentanoate decarboxylation
   H+ + 2-isopropyl-3-oxosuccinate → CO2 + 4MOP  (cytosol_0)
   Genes: fig|6666666.1394842.peg.1418

7. 2 3 Dihydroxy 3 methylpentanoate hydro lyase, EC 4.2.1.9
   2,3-Dihydroxy-3-methylvalerate → H2O + 3MOP  (cytosol_0)
   Genes: fig|6666666.1394842.peg.1398

8. 2R 3S 3 methylmalate NAD plus oxidoreductase, EC 1.1.1.85
   NADH + CO2 + 2-Oxobutyrate ⇌ NAD + D-erythro-3-Methylmalate  (cytosol_0)
   Genes: fig|6666666.1394842.peg.1418